Bacteroides fragilis YCH46 SEED model (ModelSEED/ProjectNotebooks): Cobalamin synthesis
Organism: Bacteroides fragilis YCH46
6 reactions and 6 genes.

1. Adenosyl cobinamide phosphate guanyltransferase, EC 2.7.7.62
   GTP + H+ + Adenosyl cobinamide phosphate <-> PPi + Adenosylcobinamide-GDP  (cytosol)
   Genes: peg.2851

2. Adenosylcobalamin 5'-phosphate synthase, EC 2.7.8.26
   alpha-Ribazole + Adenosylcobinamide-GDP <-> GMP + Calomide  (cytosol)
   Genes: peg.2853

3. L-threonine-O-3-phosphate carboxy-lyase, EC 4.1.1.81
   H+ + L-Threonine phosphate -> CO2 + (R)-1-Aminopropan-2-yl phosphate  (cytosol)
   Genes: peg.2856

4. adenosylcobyric acid synthase (glutamine-hydrolysing), EC 6.3.5.10
   4 H2O + 4 ATP + 4 L-Glutamine + Adenosyl cobyrinate diamide <-> 4 ADP + 4 Phosphate + 4 L-Glutamate + 4 H+ + Adenosylcobyric acid  (cytosol)
   Genes: peg.2857

5. Nicotinate-nucleotide:dimethylbenzimidazole, EC 2.4.2.21
   Nicotinate ribonucleotide + Dimethylbenzimidazole <-> H+ + Niacin + alpha-Ribazole 5'-phosphate  (cytosol)
   Genes: peg.2852

6. alpha-ribazole 5-phosphate phosphatase, EC 3.1.3.73
   H2O + alpha-Ribazole 5'-phosphate -> Phosphate + H+ + alpha-Ribazole  (cytosol)
   Genes: peg.2854